metaCycRxns (SysBioChalmers/RAVEN): glyphosate degradation III
Organism: an organism or community that the file does not name
7 reactions.

- ATP + Glyphosate → Adenine + alpha-D-ribose-1-[N-(phosphonomethyl)glycine] 5-triphosphate. RXN-17957 (EC 2.7.8.37), no gene assigned. PMID 22089136.
- Adenine + PRPP → AMP + PPi. AMP:pyrophosphate phosphoribosyltransferase (EC 2.4.2.7), no gene assigned.
- alpha-D-ribose-1-[N-(phosphonomethyl)glycine] 5-triphosphate + H2O → alpha-D-ribose-1-[N-(phosphonomethyl)glycine] 5-phosphate + PPi + H+. RXN-17958 (EC 3.6.1.63), no gene assigned. PMID 22089136.
- alpha-D-ribose-1-[N-(phosphonomethyl)glycine] 5-phosphate + A(H2) + S-Adenosyl-L-methionine → an oxidized electron carrier + 5'-Deoxyadenosine + 5-phospho-alpha-D-ribose 1,2-cyclic phosphate + L-Methionine + Sarcosine. RXN-17959 (EC 4.7.1.1), no gene assigned. PMID 22089136.
- 5-phospho-alpha-D-ribose 1,2-cyclic phosphate + H2O → H+ + Ribose 1,5-bisphosphate. phosphoribosyl 1,2-cyclic phosphodiesterase (EC 3.1.4.55), no gene assigned. PMID 19366688, 21341651, 21830807.
- ATP + Ribose 1,5-bisphosphate ⇌ ADP + PRPP. ATP:ribose-1,5-bisphosphate phosphotransferase (EC 2.7.4.23), no gene assigned.
- PPi + H2O → H+ + 2 Phosphate. Pyrophosphate phosphohydrolase (EC 3.6.1.1), no gene assigned.